Generated from BioCyc Pathway/Genome Database (bernardnguyen/RetSynth): L-phenylalanine degradation IV (mammalian, via side chain)
Organism: an organism or community that the file does not name
6 reactions and 5 genes.

1. L-Phenylalanine:2-oxoglutarate aminotransferase, EC 2.6.1.1
   L-phenylalanine + 2-oxoglutarate <-> 2-oxo-3-phenylpropanoate + L-glutamate  (CCO-CYTOSOL)
   Genes: (G-11507) or (b4054)

2. phenylpyruvate reductase
   2-oxo-3-phenylpropanoate + a reduced electron acceptor -> phenyllactate + an oxidized electron acceptor  (CCO-CYTOSOL)

3. Phenylpyruvate:oxygen oxidoreductase (hydroxylating,decarboxylating), EC 1.13.11.27
   2-oxo-3-phenylpropanoate + oxygen -> 2-hydroxyphenylacetate + CO2  (CCO-CYTOSOL)
   Genes: G-9316

4. Phenethylamine:oxygen oxidoreductase (deaminating), EC 1.4.3.4
   2-phenylethylamine + oxygen + H2O -> phenylacetaldehyde + ammonium + hydrogen peroxide  (CCO-CYTOSOL)
   Genes: HS00966

5. rxn04073, EC 2.3.1.192
   phenylacetyl-CoA + glycine -> H+ + phenylacetylglycine + CoA  (CCO-CYTOSOL)
   Genes: G-11506

6. Phenylacetyl-CoA:L-glutamine alpha-N-phenylacetyltransferase, EC 2.3.1.14
   L-glutamine + phenylacetyl-CoA -> H+ + alpha-N-phenylacetyl-L-glutamine + CoA  (CCO-CYTOSOL)

Genes: G-11507, b4054, HS00966, G-11506, G-9316